A KEGG organism pathway
Organism: Streptomyces sp. fd1-xmd (Prokaryotes > Bacteria > Actinomycetota > Streptomyces)
The steps and any description are KEGG's general ones. This genome's genes are matched to them by orthology.
Only part of this genome's gene assignments is listed here.

[Reactions]
  (R)-2-Methylmalate <=> 2-Methylmaleate. (R)-2-Methylmalate <=> 2-Methylmaleate + H2O (R03896, EC 4.2.1.35). Catalysed by 3-isopropylmalate/(R)-2-methylmalate dehydratase small subunit: B1K54_25705.
  2-Methylmaleate <=> D-erythro-3-Methylmalate. 2-Methylmaleate + H2O <=> D-erythro-3-Methylmalate (R03898, EC 4.2.1.35). Catalysed by 3-isopropylmalate/(R)-2-methylmalate dehydratase small subunit: B1K54_25705.

Name of this pathway: C5-Branched dibasic acid metabolism - Streptomyces sp. fd1-xmd
KEGG pathway stfd00660
Class: Metabolism > Carbohydrate metabolism
